One subsystem of Oxford Tomato Core Model (cropsinsilico/ODE_FBA_Photosynthesis2021), a genome-scale metabolic model of an organism or community that the file does not name: 4 reactions.

1. NADH-DEHYDROG-A-RXN:NADH dehydrogenase (ubiquinone), EC 1.6.5.3
   UBIQUINONE [mitochondrion innermembrane interacting with cristal space] + NADH [mitochondrion] + 5 H+ [mitochondrion] => 4 H+ [mitochondrial intermembrane space] + UBIQUINOL [mitochondrion innermembrane interacting with cristal space] + NAD [mitochondrion]

2. NADH-DEHYDROG-A-RXN:NADH dehydrogenase (ubiquinone), EC 1.6.5.3
   UBIQUINONE [mitochondrion innermembrane interacting with inter membrane space] + 5 H+ [mitochondrion] + NADH [mitochondrion] => 4 H+ [cytoplasm] + NAD [mitochondrion] + UBIQUINOL [mitochondrion innermembrane interacting with inter membrane space]

3. RXN-7703:NIL
   0.3 H+ + H2O + NADP => 0.7 Pi + NAD + 0.3 aPi  (cytoplasm)

4. NADH-KINASE-RXN:NIL, EC 2.7.1.86
   0.35 aATP + 0.65 ATP + NADH => 0.85 H+ + NADPH + 0.5 aADP + 0.5 ADP  (cytoplasm)

Subsystem: NAD/NADH phosphorylation and dephosphorylation